Pseudomonas_aeruginosa_T63266_SEED_model (liaochen1988/Source_code_for_Pseudomonas_Metabolomics_Paper): Ubiquinone and other terpenoid-quinone biosynthesis
Organism: Pseudomonas aeruginosa
14 reactions and 17 genes.
The model file names no subsystems; reactions are grouped by the subsystem or pathway that their identifiers have in BiGG, VMH, KEGG or MetaCyc, so a group may be only a fragment of its pathway.

1. L-Tyrosine:2-oxoglutarate aminotransferase (rxn00527_c0), EC 2.6.1.1, 2.6.1.5, 2.6.1.57
   2-Oxoglutarate + L-Tyrosine <-> L-Glutamate + p-hydroxyphenylpyruvate  (cytosol_0)
   Genes: (fig|287.6635.peg.814 or fig|287.6635.peg.5980 or fig|287.6635.peg.4585 or fig|287.6635.peg.5502 or fig|287.6635.peg.288) or fig|287.6635.peg.1866 or (fig|287.6635.peg.1848 and fig|287.6635.peg.4954)

2. 4 Hydroxyphenylpyruvate oxygen oxidoreductase hydroxylating decarboxylating (rxn01827_c0), EC 1.13.11.27
   O2 + p-hydroxyphenylpyruvate <-> CO2 + Homogentisate  (cytosol_0)
   Genes: (fig|287.6635.peg.251 or fig|287.6635.peg.4590) or (fig|287.6635.peg.251 or fig|287.6635.peg.4590)

3. chorismate pyruvate-lyase (4-hydroxybenzoate-forming) (rxn00966_c0), EC 4.1.3.40
   Chorismate -> Pyruvate + 4-Hydroxybenzoate  (cytosol_0)
   Genes: fig|287.6635.peg.5904

4. solanesyl-diphosphate:4-hydroxybenzoate nonaprenyltransferase (rxn05034_c0), EC 2.5.1.39
   4-Hydroxybenzoate + Solanesyl diphosphate <-> PPi + H+ + Nonaprenyl-4-hydroxybenzoate  (cytosol_0)
   Genes: fig|287.6635.peg.5905

5. all trans octaprenyl diphosphate 4 hydroxybenzoate 3 octaprenyltransferase (rxn03893_c0), EC 2.5.1.-, 2.5.1.39
   4-Hydroxybenzoate + Farnesylfarnesylgeraniol -> PPi + H+ + 3-Octaprenyl-4-hydroxybenzoate  (cytosol_0)
   Genes: fig|287.6635.peg.5905

6. 3 octaprenyl 4 hydroxybenzoate carboxy lyase (rxn03393_c0), EC 4.1.1.-
   H+ + 3-Octaprenyl-4-hydroxybenzoate -> CO2 + 2-Octaprenylphenol  (cytosol_0)
   Genes: fig|287.6635.peg.5779

7. Chorismate hydroxymutase (rxn01258_c0), EC 5.4.4.2, 5.4.99.6
   Chorismate <-> Isochorismate  (cytosol_0)
   Genes: fig|287.6635.peg.745 or fig|287.6635.peg.745 or fig|287.6635.peg.745

8. 1R 6R 6 hydroxy 2 succinylcyclohexa 2 4 diene 1 carboxylate hydrolyase 2 succinylbenzoate forming (rxn02832_c0), EC 4.2.1.113
   SHCHC -> H2O + Succinylbenzoate  (cytosol_0)
   Genes: fig|287.6635.peg.4664

9. O-Succinylbenzoate:CoA ligase (AMP-forming) (rxn02831_c0), EC 6.2.1.26
   ATP + Succinylbenzoate + CoA -> AMP + Succinylbenzoyl-CoA + PPi + H+  (cytosol_0)
   Genes: unknown gene

10. 4 2 carboxyphenyl 4 oxobutanoyl CoA dehydratase cyclizing (rxn05024_c0), EC 4.1.3.36
   H+ + Succinylbenzoyl-CoA -> H2O + 1,4-Dihydroxy-2-naphthoyl-CoA  (cytosol_0)
   Genes: fig|287.6635.peg.3228

11. S adenosyl L methionine 3 all trans octaprenylbenzene 1 2 diol 2 O methyltransferase (rxn03395_c0), EC 2.1.1.222
   S-Adenosyl-L-methionine + 2-Octaprenyl-6-hydroxyphenol <-> S-Adenosyl-homocysteine + H+ + 2-Octaprenyl-6-methoxyphenol  (cytosol_0)
   Genes: fig|287.6635.peg.1842

12. 3-demethylubiquinone-9 3-o-methyltransferase (rxn11946_c0), EC 2.1.1.64
   S-Adenosyl-L-methionine + 2-Octaprenyl-3-methyl-5-hydroxy-6-methoxy-1,4-benzoquinone <-> S-Adenosyl-homocysteine + H+ + Ubiquinone-8  (cytosol_0)
   Genes: fig|287.6635.peg.1842

13. rxn03397_c0, EC 2.1.1.201
   2-Octaprenyl-6-methoxy-1,4-benzoquinone + S-Adenosyl-L-methionine -> H+ + S-Adenosyl-homocysteine + 2-Octaprenyl-3-methyl-6-methoxy-1,4-benzoquinone  (cytosol_0)
   Genes: unknown gene

14. 2 Octaprenyl 3 methyl 6 methoxy 1 4 benzoquinone NADPH2 oxygen oxidoreductase (rxn04139_c0), EC 1.14.13.-
   H+ + NADPH + 2-Octaprenyl-3-methyl-6-methoxy-1,4-benzoquinone + O2 -> NADP + H2O + 2-Octaprenyl-3-methyl-5-hydroxy-6-methoxy-1,4-benzoquinone  (cytosol_0)
   Genes: unknown gene